Glutamate metabolism in Escherichia coli DEC2D
Subsystem of AGORA2 Escherichia coli DEC2D, a genome-scale metabolic model of Escherichia coli DEC2D, version 2.01. It holds 12 reactions and 21 genes.

- D-Glutamate ⇌ 5-Oxo-D-proline + Water in the cytosol. D-Glutamate hydro-lyase (cyclizing), encoded by BE94_RS08935.
- D-Glutamate ⇌ L-glutamate in the cytosol. glutamate racemase (EC 5.1.1.3), encoded by 868141.3.111.peg or 868141.3.4723.peg.
- 4-Aminobutanoate + 2-Oxoglutarate ⇌ L-glutamate + Succinic semialdehyde in the cytosol. 4-aminobutyrate transaminase (EC 2.6.1.19), encoded by BE94_RS08745.
- 2-Oxoglutarate + L-alanine ⇌ L-glutamate + Pyruvate in the cytosol. L-Alanine Transaminase (EC 2.6.1.2), encoded by 868141.3.2863.peg.
- ATP + L-glutamate + proton ⇌ ADP + L-Glutamyl 1-phosphate in the cytosol. ATP:L-glutamate 1-phosphotransferase, encoded by BE94_RS07500 or WP_000111269.1.
- ATP + L-glutamate + Ammonium → ADP + L-glutamine + proton + hydrogenphosphate in the cytosol. Glutamine Synthetase (EC 6.3.1.2), encoded by 868141.3.4607_18.peg.
- L-glutamine + Water → L-glutamate + Ammonium in the cytosol. glutaminase (EC 1.4.1.13, 1.4.7.1, 3.5.1.2, 3.5.1.38, 4.3.3.6, 6.3.4.2, 6.3.5.2, 6.3.5.4, 6.3.5.5), encoded by 868141.3.1855.peg or 868141.3.736.peg.
- L-glutamate + proton → 4-Aminobutanoate + Carbon dioxide in the cytosol. Glutamate Decarboxylase (EC 4.1.1.15), encoded by (BE94_RS15190 or BE94_RS26685 or BE94_RS26425) or (WP_001295380.1 or WP_000978629.1).
- 2 L-glutamate + Nicotinamide adenine dinucleotide phosphate ⇌ 2-Oxoglutarate + L-glutamine + proton + Nicotinamide adenine dinucleotide phosphate - reduced in the cytosol. L-Glutamate:NADP+ oxidoreductase (transaminating) (EC 1.4.1.13), encoded by (BE94_RS05755 or BE94_RS08815) and BE94_RS05760.
- 2-Oxoglutarate + L-glutamine + proton + Nicotinamide adenine dinucleotide - reduced → 2 L-glutamate + Nicotinamide adenine dinucleotide in the cytosol. glutamate synthase (NADH2) (EC 1.4.1.13), encoded by 868141.3.3879_1.peg or 868141.3.3880_2.peg.
- 1-Pyrroline-5-carboxylate + 2 Water + Nicotinamide adenine dinucleotide → L-glutamate + proton + Nicotinamide adenine dinucleotide - reduced in the cytosol. 1-pyrroline-5-carboxylate dehydrogenase (EC 1.5.1.12), encoded by BE94_RS11810.
- L-Glutamate 5-semialdehyde + Water + Nicotinamide adenine dinucleotide → L-glutamate + 2 proton + Nicotinamide adenine dinucleotide - reduced in the cytosol. 1-pyrroline-5-carboxylate dehydrogenase (EC 1.5.1.12), encoded by BE94_RS11810.

Genes: BE94_RS08745, 868141.3.2863.peg, BE94_RS07500, WP_000111269.1, 868141.3.4607_18.peg, BE94_RS15190, BE94_RS26685, BE94_RS26425, WP_001295380.1, WP_000978629.1, BE94_RS08935, 868141.3.1855.peg, 868141.3.736.peg, BE94_RS05755, BE94_RS08815, BE94_RS05760, 868141.3.111.peg, 868141.3.4723.peg, 868141.3.3879_1.peg, 868141.3.3880_2.peg, BE94_RS11810